ATP-driven transport in an organism or community that the file does not name
Subsystem of SRR9220570.asm1 (Gibbons-Lab/2021_microbiome_course_data), a genome-scale metabolic model of an organism or community that the file does not name. It holds 12 reactions and 16 genes.
The model file names no subsystems; reactions are grouped by the subsystem or pathway that their identifiers have in BiGG, VMH, KEGG or MetaCyc, so a group may be only a fragment of its pathway.

- L-Arginine [extracellular space] + ATP [cytosol] + H2O [cytosol] → ADP [cytosol] + L-Arginine [cytosol] + H+ [cytosol] + Phosphate [cytosol]. L-arginine transport via ABC system (EC 3.6.3.21), encoded by k141_29_126 or k141_29_127 or k141_29_349 or k141_3_2 or k141_3_3 or (k141_29_126 and k141_29_127) or (k141_29_126 and k141_29_127 and k141_29_129).
- L-Asparagine [extracellular space] + ATP [cytosol] + H2O [cytosol] → ADP [cytosol] + L-Asparagine [cytosol] + H+ [cytosol] + Phosphate [cytosol]. L-asparagine transport via ABC system, encoded by k141_29_126 or k141_29_127 or k141_29_349 or k141_3_2 or k141_3_3.
- ATP [cytosol] + Glycine [extracellular space] + H2O [cytosol] → ADP [cytosol] + Glycine [cytosol] + H+ [cytosol] + Phosphate [cytosol]. Glycine transport via ABC system, encoded by k141_29_126 or k141_29_127 or k141_29_349 or k141_3_2 or k141_3_3.
- ATP [cytosol] + H2O [cytosol] + L-Lysine [extracellular space] → ADP [cytosol] + H+ [cytosol] + L-Lysine [cytosol] + Phosphate [cytosol]. L-lysine transport via ABC system (EC 3.6.3.21), encoded by k141_29_126 or k141_29_127 or k141_29_34 or k141_29_349 or k141_3_2 or k141_3_3.
- ATP [cytosol] + H2O [cytosol] + Sodium [extracellular space] → ADP [cytosol] + H+ [cytosol] + Sodium [cytosol] + Phosphate [cytosol]. NAabc, encoded by k141_9_75 or k141_9_82.
- ATP [cytosol] + H2O [cytosol] + Nitrate [extracellular space] → ADP [cytosol] + H+ [cytosol] + Nitrate [cytosol] + Phosphate [cytosol]. NO3abc, encoded by k141_9_192.
- ATP [cytosol] + H2O [cytosol] + L-Phenylalanine [extracellular space] → ADP [cytosol] + H+ [cytosol] + L-Phenylalanine [cytosol] + Phosphate [cytosol]. PHEabc, encoded by k141_29_126 or k141_29_127 or k141_29_349 or k141_3_2 or k141_3_3.
- ATP [cytosol] + H2O [cytosol] + Raffinose [extracellular space] → ADP [cytosol] + H+ [cytosol] + Phosphate [cytosol] + Raffinose [cytosol]. Raffinose transport via ABC system (import), encoded by k141_26_27 and k141_26_28.
- ATP [cytosol] + H2O [cytosol] + L-Serine [extracellular space] → ADP [cytosol] + H+ [cytosol] + Phosphate [cytosol] + L-Serine [cytosol]. L-serine transport via ABC system, encoded by k141_29_126 or k141_29_127 or k141_29_349 or k141_3_2 or k141_3_3.
- ATP [cytosol] + H2O [cytosol] + L-Threonine [extracellular space] → ADP [cytosol] + H+ [cytosol] + Phosphate [cytosol] + L-Threonine [cytosol]. L-threonine transport via ABC system, encoded by k141_29_126 or k141_29_127 or k141_29_349 or k141_3_2 or k141_3_3 or (k141_28_18 and k141_28_19 and k141_28_20 and k141_28_21).
- ATP [cytosol] + H2O [cytosol] + L-Tryptophan [extracellular space] → ADP [cytosol] + H+ [cytosol] + Phosphate [cytosol] + L-Tryptophan [cytosol]. TRPabc, encoded by k141_29_126 or k141_29_127 or k141_29_349 or k141_3_2 or k141_3_3.
- ATP [cytosol] + H2O [cytosol] + L-Tyrosine [extracellular space] → ADP [cytosol] + H+ [cytosol] + Phosphate [cytosol] + L-Tyrosine [cytosol]. TYRabc, encoded by k141_29_126 or k141_29_127 or k141_29_349 or k141_3_2 or k141_3_3.